blankName (saracardoso/Metabolic_Models): Tryptophan metabolism
Organism: Homo sapiens
14 reactions and 19 genes.

1. MAR03164, EC 4.2.1.17
   crotonyl-CoA + H2O => (S)-3-hydroxybutyryl-CoA  (mitochondria)
   Genes: HADHA and EHHADH and ECHS1
   Evidence: PMID 1735445, 8012501, 8188243, 13295248

2. MAR03166, EC 1.1.1.35, 1.1.1.211
   (S)-3-hydroxybutyryl-CoA + NAD+ => acetoacetyl-CoA + H+ + NADH  (mitochondria)
   Genes: HSD17B10 and HADHA and HADH
   Evidence: PMID 10231530, 10329704, 1651711, 1735445, 6773478, 7150615, 8188243, 8687463, 9553139, 8687463, 10231530

3. MAR03885, EC 2.3.1.9
   acetoacetyl-CoA + CoA <=> 2 acetyl-CoA  (mitochondria)
   Genes: ACAT1
   Evidence: PMID 10064897, 10806397, 1121274, 11330060, 15733928, 1679347, 16927236, 17236799, 1735445, 1979337, 3194209, 6131897, 6378901, 7911016, 8241273, 3709573

4. MAR04250
   2-amino-3-carboxymuconate semialdehyde => H+ + H2O + quinolinate  (cytosol) Closed in the default model.

5. MAR08091, EC 4.1.1.28
   3-hydroxy-L-kynurenine + H+ => 3-hydroxykynurenamine + CO2  (cytosol)
   Genes: DDC Closed in the default model.

6. MAR08092, EC 1.4.3.4
   3-hydroxykynurenamine + O2 => 4,8-dihydroxyquinoline + H+ + H2O2 + NH3  (cytosol)
   Genes: MAOB or MAOA Closed in the default model.

7. MAR08563, EC 1.2.1.4, 1.2.1.5
   H2O + indole-3-acetaldehyde + NAD+ => 2 H+ + indoleacetate + NADH  (mitochondria)
   Genes: ALDH2 or ALDH1B1 or ALDH7A1 Closed in the default model.

8. MAR08564, EC 2.6.1.7
   AKG + kynurenine => 4-(2-aminophenyl)-2,4-dioxobutanoate + glutamate  (cytosol)
   Genes: AADAT or KYAT3 or KYAT1 Closed in the default model.

9. MAR08565
   4-(2-aminophenyl)-2,4-dioxobutanoate => 4-hydroxy-2-quinolinecarboxylic acid + H2O  (cytosol) Closed in the default model.

10. MAR08566, EC 1.14.14.1
   H+ + melatonin + NADPH + O2 => 6-hydroxymelatonin + H2O + NADP+  (cytosol)
   Genes: CYP1B1 or CYP1A1 or CYP1A2 or CYP2C19 Closed in the default model.

11. RE2426C (MAR03119), EC 3.4.21.59
   H2O + melatonin => 6-hydroxymelatonin + 2 H+  (cytosol)
   Evidence: PMID 12044950 Closed in the default model.

12. RE2439C (MAR03120), EC 2.5.1.18
   4 H+ + 3 melatonin + 4 O2- => 3 formyl-N-acetyl-5-methoxykynurenamine + 2 H2O  (cytosol)
   Evidence: PMID 12044950

13. RE2601C (MAR03168), EC 3.4.15.1
   H2O + melatonin => H+ + melatonin radical  (cytosol)
   Evidence: PMID 12044950 Closed in the default model.

14. RE2746C (MAR03255)
   melatonin radical => cyclic-3-hydroxymelatonin + H+  (cytosol)
   Evidence: PMID 12044950 Closed in the default model.